L_lactis_NZ9000 (DriesClose/Validation-PaRMMoSaHN): succinate to plastoquinol oxidase
Organism: an organism or community that the file does not name
6 reactions and 1 gene.

- Fumarate + Menaquinol 8 -> Succinate + Menaquinone 8 in the cytosol. fumarate reductase (EC 1.3.5.1), encoded by KDHFCO_02040.
- Succinate + Ubiquinone-8 -> Fumarate + Ubiquinol-8 in the cytosol. fumarate reductase complex (i.e. FRD, involved in anaerobic respiration, repressed in aerobic respiration) (EC 1.3.5.1), no gene assigned.
- Fumarate + 2-Demethylmenaquinol 8 -> Succinate + 2-Demethylmenaquinone 8 in the cytosol. fumarate reductase (EC 1.3.5.1), encoded by KDHFCO_02040.
- Succinate + Ubiquinone-6 -> Fumarate + Ubiquinol-6 in the cytosol. Succinic dehydrogenase (EC 1.3.5.1), no gene assigned.
- Fumarate [cytosol] + mql7 [extracellular space] <-> Succinate [cytosol] + Menaquinone 7 [extracellular space]. succinate dehydrogenase (menaquinol 7:0 proton) (EC 1.3.5.1), encoded by KDHFCO_02040.
- Fumarate [cytosol] + methymenaquinol 7 [extracellular space] -> Succinate [cytosol] + methylmenaquinone 7 [extracellular space]. succinate dehydrogenase (methylmenaquinol 7: 0proton) (EC 1.3.5.1), encoded by KDHFCO_02040.